filtered-Reactions.tbl (DriesClose/Validation-PaRMMoSaHN): coenzyme M biosynthesis II
Organism: an organism or community that the file does not name
8 reactions and 6 genes.

reaction | equation | compartment | EC | gene rule | PMID
rxn00260_c0: L-Aspartate:2-oxoglutarate aminotransferase | 2-Oxoglutarate + L-Aspartate <=> L-Glutamate + Oxaloacetate | cytosol | 2.6.1.1 | NOEMGP_12130 or NOEMGP_22015 | -
rxn00493_c0: L-Phenylalanine:2-oxoglutarate aminotransferase | 2-Oxoglutarate + L-Phenylalanine <=> L-Glutamate + Phenylpyruvate | cytosol | 2.6.1.1, 2.6.1.57, 2.6.1.27 | NOEMGP_12130 or NOEMGP_18415 or NOEMGP_22015 | -
rxn00527_c0: L-Tyrosine:2-oxoglutarate aminotransferase | 2-Oxoglutarate + L-Tyrosine <=> L-Glutamate + p-hydroxyphenylpyruvate | cytosol | 2.6.1.1 | NOEMGP_12130 or NOEMGP_18415 or NOEMGP_22015 | -
rxn00647_c0: L-Cysteine:2-oxoglutarate aminotransferase | 2-Oxoglutarate + L-Cysteine <=> L-Glutamate + Mercaptopyruvate | cytosol | 2.6.1.1 | NOEMGP_12130 or NOEMGP_22015 | -
rxn01757_c0: L-Cysteate:2-oxoglutarate aminotransferase | 2-Oxoglutarate + L-Cysteate <=> L-Glutamate + 3-Sulfopyruvate | cytosol | 2.6.1.1 | NOEMGP_12130 or NOEMGP_22015 | -
rxn01906_c0: 3-Sulfino-L-alanine:2-oxoglutarate aminotransferase | 2-Oxoglutarate + 3-Sulfinoalanine <=> L-Glutamate + 3-Sulfinopyruvate | cytosol | 2.6.1.1 | NOEMGP_12130 or NOEMGP_22015 | -
rxn15507_c0: L-erythro-4-Hydroxyglutamate:2-oxoglutarate aminotransferase | 2-Oxoglutarate + (2S,4R)-2-amino-4-hydroxypentanedioate <=> L-Glutamate + (2R)-2-hydroxy-4-oxopentanedioate | cytosol | 2.6.1.1 | NOEMGP_10650 or NOEMGP_12130 or NOEMGP_22015 | -
rxn04026_c0: sulfopyruvate carboxy-lyase | H+ + 3-Sulfopyruvate => CO2 + Sulfoacetaldehyde | cytosol | 4.1.1.79 | NOEMGP_08395 or NOEMGP_20030 | -